One subsystem of SRR9205910.asm1 (Gibbons-Lab/2021_microbiome_course_data), a genome-scale metabolic model of an organism or community that the file does not name: 17 reactions and 9 genes.
The model file names no subsystems; reactions are grouped by the subsystem or pathway that their identifiers have in BiGG, VMH, KEGG or MetaCyc, so a group may be only a fragment of its pathway.

1. L-alanyl-gamma-L-glutamate peptidase, EC 3.4.13.18
   L-alanine-L-glutamate + H2O => L-Alanine + L-Glutamate  (cytosol)
   Genes: k141_63_59

2. Murein D,D-endopeptidase (murein3px4p) (periplasm)
   H2O + Two disacharide linked murein units, tripeptide crosslinked tetrapeptide (A2pm->D-ala) (middle of chain) => Two linked disacharide tetrapeptide and tripeptide murein units (uncrosslinked, middle of chain)  (periplasm)
   Genes: k141_38_63

3. Murein lytic transglycosylase (murein4p3p) (periplasm)
   Two linked disacharide tetrapeptide and tripeptide murein units (uncrosslinked, middle of chain) => N-Acetyl-D-glucosamine(anhydrous)N-Acetylmuramyl-tripeptide + N-Acetyl-D-glucosamine(anhydrous)N-Acetylmuramyl-tetrapeptide  (periplasm)
   Genes: k141_66_87

4. N-Acetyl-D-glucosamine(anhydrous)N-Acetylmuramyl-tripeptide amidase (periplasm)
   N-Acetyl-D-glucosamine(anhydrous)N-Acetylmuramyl-tripeptide + H2O => L-alanine-D-glutamate-meso-2,6-diaminoheptanedioate + N-Acetyl-D-glucosamine(anhydrous)N-Acetylmuramic acid  (periplasm)
   Genes: k141_47_37

5. N-Acetyl-D-glucosamine(anhydrous)N-Acetylmuramyl-tetrapeptide amidase (periplasm)
   N-Acetyl-D-glucosamine(anhydrous)N-Acetylmuramyl-tetrapeptide + H2O => L-alanine-D-glutamate-meso-2,6-diaminoheptanedioate-D-alanine + N-Acetyl-D-glucosamine(anhydrous)N-Acetylmuramic acid  (periplasm)
   Genes: k141_47_37

6. Tetrapeptide (LalaDgluMdapDala) transport via ABC system (periplasm)
   L-alanine-D-glutamate-meso-2,6-diaminoheptanedioate-D-alanine [periplasm] + ATP [cytosol] + H2O [cytosol] => L-alanine-D-glutamate-meso-2,6-diaminoheptanedioate-D-alanine [cytosol] + ADP [cytosol] + H+ [cytosol] + Phosphate [cytosol]

7. Tetrapeptide L,D-carboxypeptidase
   L-alanine-D-glutamate-meso-2,6-diaminoheptanedioate-D-alanine + H2O => L-alanine-D-glutamate-meso-2,6-diaminoheptanedioate + D-Alanine  (cytosol)
   Genes: k141_46_112

8. UDP-N-acetylmuramate:L-alanyl-gamma-D-glutamyl-meso-diaminopimelate ligase
   L-alanine-D-glutamate-meso-2,6-diaminoheptanedioate + ATP + UDP-N-acetylmuramate => ADP + H+ + Phosphate + UDP-N-acetylmuramoyl-L-alanyl-D-gamma-glutamyl-meso-2,6-diaminopimelate  (cytosol)
   Genes: k141_35_189

9. UDP-N-acetylmuramate:L-alanyl-gamma-D-glutamyl-meso-diaminopimelate-D-alanine ligase
   L-alanine-D-glutamate-meso-2,6-diaminoheptanedioate-D-alanine + ATP + UDP-N-acetylmuramate => ADP + H+ + Phosphate + UDP-N-acetylmuramoyl-L-alanyl-D-gamma-glutamyl-meso-2,6-diaminopimelate-D-alanine  (cytosol)
   Genes: k141_35_189

10. UDP-N-acetylmuramoyl-L-alanyl-D-gamma-glutamyl-meso-2,6-diaminopimelate-D-alanine L,D-carboxypeptidase
   H2O + UDP-N-acetylmuramoyl-L-alanyl-D-gamma-glutamyl-meso-2,6-diaminopimelate-D-alanine => D-Alanine + UDP-N-acetylmuramoyl-L-alanyl-D-gamma-glutamyl-meso-2,6-diaminopimelate  (cytosol)
   Genes: k141_46_112

11. Murein D,D-endopeptidase (murein5px4p) (periplasm)
   H2O + Two disacharide linked murein units, pentapeptide crosslinked tetrapeptide (A2pm->D-ala) (middle of chain) => Two linked disacharide pentapeptide and tetrapeptide murein units (uncrosslinked, middle of chain)  (periplasm)
   Genes: k141_38_63

12. Murein D,D-endopeptidase (murein4px4px4p) (periplasm)
   H2O + Three disacharide linked murein units (tetrapeptide crosslinked tetrapeptide (A2pm->D-ala) & tetrapeptide corsslinked tetrapeptide (A2pm->D-ala)) (middle of chain) => Three disacharide linked murein units (tetrapeptide crosslinked tetrapeptide (A2pm->D-ala), one uncrosslinked tetrapaptide) (middle of chain)  (periplasm)
   Genes: k141_38_63

13. Murein lytic transglycosylase (murein4px4p4p) (periplasm)
   Three disacharide linked murein units (tetrapeptide crosslinked tetrapeptide (A2pm->D-ala), one uncrosslinked tetrapaptide) (middle of chain) => N-Acetyl-D-glucosamine(anhydrous)N-Acetylmuramyl-tetrapeptide + Two disacharide linked murein units, tetrapeptide corsslinked tetrapeptide (A2pm->D-ala) (middle of chain)  (periplasm)
   Genes: k141_66_87

14. Murein D,D-endopeptidase (murein4px4p) (periplasm)
   H2O + Two disacharide linked murein units, tetrapeptide corsslinked tetrapeptide (A2pm->D-ala) (middle of chain) => Two linked disacharide tetrapeptide murein units (uncrosslinked, middle of chain)  (periplasm)
   Genes: k141_38_63

15. Murein lytic transglycosylase (murein4p4p) (periplasm)
   Two linked disacharide tetrapeptide murein units (uncrosslinked, middle of chain) => 2 N-Acetyl-D-glucosamine(anhydrous)N-Acetylmuramyl-tetrapeptide  (periplasm)
   Genes: k141_66_87

16. Murein L,D-endopeptidase (murein3px3p) (periplasm)
   H2O + Two disacharide linked murein units, tripeptide crosslinked tripeptide (A2pm->A2pm) (middle of chain) => Two linked disacharide tripeptide murein units (uncrosslinked, middle of chain)  (periplasm)
   Genes: k141_0_75 or k141_35_376 or k141_48_165

17. Murein lytic transglycosylase (murein3p3p) (periplasm)
   Two linked disacharide tripeptide murein units (uncrosslinked, middle of chain) => 2 N-Acetyl-D-glucosamine(anhydrous)N-Acetylmuramyl-tripeptide  (periplasm)
   Genes: k141_66_87

Subsystem: Murein Recycling